Pyruvate metabolism in Pseudomonas aeruginosa PADK2 CF510
Subsystem of AGORA2 Pseudomonas aeruginosa PADK2 CF510, a genome-scale metabolic model of Pseudomonas aeruginosa PADK2 CF510, version 2.01. It holds 23 reactions and 62 genes.
Reactions are grouped by the subsystem they have in other AGORA2 strains.

1. aldehyde dehydrogenase (aminoacetaldehyde, nad[c]) (AACGLYDH), EC 1.2.1.3
   Aminoacetaldehyde + H2O + NAD+ ⇌ Glycine + 2 H+ + NADH  (cytoplasm)
   Genes: CF510_RS54895 or CF510_RS58200 or CF510_RS61430 or WP_003117844.1 or WP_003117412.1 or WP_003117754.1 or CF510_RS60010 or WP_003118226.1 or WP_003088965.1 or CF510_RS46110 or WP_003118109.1 or WP_003118247.1 or CF510_RS59175 or WP_003101230.1 or WP_003101377.1 or WP_003098285.1 or CF510_RS48485

2. acetaldehyde dehydrogenase (acetylating) (ACALD), EC 1.2.1.10
   Acetaldehyde + CoA + NAD+ ⇌ Acetyl-CoA + H+ + NADH  (cytoplasm)
   Genes: CF510_RS48515

3. Acetyl-CoA:carbon-dioxide ligase (ADP-forming) (ACCOACL), EC 6.4.1.2
   Acetyl-CoA + Carboxybiotin-carboxyl-carrier protein → Holocarboxylase (biotin covalent bound to Lys residue of apoC) + Malonyl-CoA  (cytoplasm)
   Genes: CF510_RS39095 and CF510_RS49630

4. phosphotransacetylase (PTAr), EC 2.3.1.8
   Acetyl-CoA + phosphate ⇌ Acetyl phosphate + CoA  (cytoplasm)
   Genes: CF510_RS39660 or WP_003114221.1

5. acetate kinase (ACKr), EC 2.7.2.1
   Acetate + ATP ⇌ Acetyl phosphate + ADP  (cytoplasm)
   Genes: WP_003085814.1 or CF510_RS39655

6. acylphosphatase (2) (ACYP_2), EC 3.6.1.7
   Acetyl phosphate + H2O → Acetate + H+ + phosphate  (cytoplasm)
   Genes: CF510_RS45360

7. Pyrophosphate:acetate phosphotransferase (PPIACPT)
   Acetate + Diphosphate → Acetyl phosphate + phosphate  (cytoplasm)
   Genes: WP_003100033.1 or CF510_RS56860

8. Acyl-CoA hydrolase (ACOAH)
   Acyl coenzyme A + H2O ⇌ R total + CoA + 2 H+  (cytoplasm)
   Genes: CF510_RS41800 or CF510_RS49125 or CF510_RS61915

9. (R)-Acetoin racemase (ACTNR)
   (R)-Acetoin ⇌ (S)-Acetoin  (cytoplasm)
   Genes: WP_003085122.1 or CF510_RS56095

10. 2-Oxogluterate synthase (AKGS), EC 1.2.4.2, 1.8.1.4, 2.3.1.61
   CO2 + NADH + Succinyl-CoA → 2-Oxoglutarate + CoA + NAD+  (cytoplasm)
   Genes: CF510_RS53500 or CF510_RS53490 or CF510_RS53495

11. alcohol dehydrogenase (glycerol) (ALCD19), EC 1.1.1.1
   D-Glyceraldehyde + H+ + NADH ⇌ Glycerol + NAD+  (cytoplasm)
   Genes: CF510_RS54245 or CF510_RS56930 or WP_003118209.1 or CF510_RS51570 or WP_014834086.1 or CF510_RS48515 or CF510_RS47875 or WP_003117413.1 or WP_003113749.1 or CF510_RS0131835 or WP_003116876.1

12. L-Lactate dehydrogenase, irreversible (L_LACD)
   2 Ferricytochrome c + L-lactate → 2 Ferrocytochrome C + 2 H+ + Pyruvate  (cytoplasm)
   Genes: CF510_RS34060 or CF510_RS44205

13. 2-aceto-2-hydroxybutanoate synthase (ACHBS), EC 2.2.1.6
   2-Oxobutanoate + H+ + Pyruvate → (S)-2-Aceto-2-hydroxybutanoate + CO2  (cytoplasm)
   Genes: WP_003093568.1

14. D-Lactate Dehydrogenase (LDH_D), EC 1.1.1.28
   D-lactate + NAD+ ⇌ H+ + NADH + Pyruvate  (cytoplasm)
   Genes: CF510_RS45505 or CF510_RS45505

15. pyruvate oxidase (POX), EC 1.2.2.2
   H2O + Pyruvate + Ubiquinone-8 → Acetate + CO2 + Ubiquinol-8  (cytoplasm)
   Genes: CF510_RS46035

16. L-Lactate dehydrogenase (ubiquinone) (L_LACD2), EC 1.1.2.3
   L-lactate + Ubiquinone-8 → Pyruvate + Ubiquinol-8  (cytoplasm)
   Genes: CF510_RS34060 or CF510_RS44205

17. L-Lactate dehydrogenase (menaquinone) (L_LACD3), EC 1.1.2.3
   L-lactate + Menaquinone 8 → Menaquinol 8 + Pyruvate  (cytoplasm)
   Genes: CF510_RS34060 or CF510_RS44205

18. Malic Enzyme (NADP) (ME2), EC 1.1.1.40
   L-malate + NADP+ → CO2 + NADPH + Pyruvate  (cytoplasm)
   Genes: CF510_RS34865

19. phosphoenolpyruvate carboxylase (PPC), EC 4.1.1.31
   CO2 + H2O + Phosphoenolpyruvate → H+ + Oxaloacetate + phosphate  (cytoplasm)
   Genes: CF510_RS49400 or WP_003103713.1

20. D-Lactate dehydrogenase irreversible (D_LACD), EC 1.1.2.4, 1.1.2.5
   2 Ferricytochrome c + D-lactate → 2 Ferrocytochrome C + 2 H+ + Pyruvate  (cytoplasm)
   Genes: CF510_RS45505

21. Hydroxyacylglutathione Hydrolase (GLYOX), EC 3.1.2.6
   H2O + (R)-S-lactoylglutathionate(1-) → Reduced glutathione + H+ + D-lactate  (cytoplasm)
   Genes: WP_003087949.1 or CF510_RS52325

22. Lactoylglutathione Lyase (LGTHL), EC 4.4.1.5
   Reduced glutathione + methylglyoxal → (R)-S-lactoylglutathionate(1-)  (cytoplasm)
   Genes: WP_003112706.1 or CF510_RS50215 or CF510_RS56540 or WP_003110007.1 or CF510_RS40185 or CF510_RS42735 or WP_003101793.1

23. D-lactate dehydrogenase (LDH_D2), EC 1.1.2.4
   D-lactate + Ubiquinone-8 → Pyruvate + Ubiquinol-8  (cytoplasm)
   Genes: CF510_RS45505